A KEGG organism pathway
Organism: Amedibacterium intestinale 9CBEGH2 (Prokaryotes > Bacteria > other Bacillota > Amedibacterium)
Derived from the reference map by orthology, which does not show that the pathway is active here.

## Reaction sequence 1 (genes listed for only part of it)
1) L-Aspartate => 4-Phospho-L-aspartate. ATP + L-Aspartate <=> ADP + 4-Phospho-L-aspartate (R00480, EC 2.7.2.4). Catalysed by aspartate kinase: A9CBEGH2_16540.
2) 4-Phospho-L-aspartate => L-Aspartate 4-semialdehyde. L-Aspartate 4-semialdehyde + Orthophosphate + NADP+ <=> 4-Phospho-L-aspartate + NADPH + H+ (R02291, EC 1.2.1.11). Catalysed by aspartate-semialdehyde dehydrogenase: asd (A9CBEGH2_01280).
3) L-Aspartate 4-semialdehyde => (2S,4S)-4-Hydroxy-2,3,4,5-tetrahydrodipicolinate. L-Aspartate 4-semialdehyde + Pyruvate <=> (2S,4S)-4-Hydroxy-2,3,4,5-tetrahydrodipicolinate + H2O (R10147, EC 4.3.3.7). Catalysed by 4-hydroxy-tetrahydrodipicolinate synthase: dapA (A9CBEGH2_08330).
4) (2S,4S)-4-Hydroxy-2,3,4,5-tetrahydrodipicolinate => 2,3,4,5-Tetrahydrodipicolinate. Reaction R04198 or R04199. No gene is listed for this step.
5) 2,3,4,5-Tetrahydrodipicolinate <=> LL-2,6-Diaminoheptanedioate. LL-2,6-Diaminoheptanedioate + 2-Oxoglutarate <=> 2,3,4,5-Tetrahydrodipicolinate + L-Glutamate + H2O (R07613, EC 2.6.1.83). Catalysed by LL-diaminopimelate aminotransferase: aspB_2 (A9CBEGH2_14080).
6) LL-2,6-Diaminoheptanedioate <=> meso-2,6-Diaminoheptanedioate (R02735, EC 5.1.1.7). Catalysed by diaminopimelate epimerase: dapF (A9CBEGH2_19590).
7) meso-2,6-Diaminoheptanedioate => L-Lysine. Reaction R00451. No gene is listed for this step.

## Further reactions
- 2,3,4,5-Tetrahydrodipicolinate => N-Acetyl-L-2-amino-6-oxopimelate. 2,3,4,5-Tetrahydrodipicolinate + Acetyl-CoA + H2O <=> N-Acetyl-L-2-amino-6-oxopimelate + CoA (R04364, EC 2.3.1.89). Catalysed by tetrahydrodipicolinate N-acetyltransferase: dapH (A9CBEGH2_19580).
- N-Succinyl-LL-2,6-diaminoheptanedioate => LL-2,6-Diaminoheptanedioate. N-Succinyl-LL-2,6-diaminoheptanedioate + H2O <=> Succinate + LL-2,6-Diaminoheptanedioate (R02734, EC 3.5.1.18). Catalysed by succinyl-diaminopimelate desuccinylase: A9CBEGH2_08440.
- meso-2,6-Diaminoheptanedioate => UDP-N-acetylmuramoyl-L-alanyl-gamma-D-glutamyl-meso-2,6-diaminopimelate. ATP + UDP-N-acetylmuramoyl-L-alanyl-D-glutamate + meso-2,6-Diaminoheptanedioate <=> ADP + Orthophosphate + UDP-N-acetylmuramoyl-L-alanyl-gamma-D-glutamyl-meso-2,6-diaminopimelate (R02788, EC 6.3.2.13). Catalysed by UDP-N-acetylmuramoyl-L-alanyl-D-glutamate--2,6-diaminopimelate ligase: murE_2 (A9CBEGH2_06000), murE_1 (A9CBEGH2_02690).
- UDP-N-acetylmuramoyl-L-alanyl-gamma-D-glutamyl-meso-2,6-diaminopimelate => UDP-N-acetylmuramoyl-L-alanyl-D-glutamyl-6-carboxy-L-lysyl-D-alanyl-D-alanine. ATP + UDP-N-acetylmuramoyl-L-alanyl-gamma-D-glutamyl-meso-2,6-diaminopimelate + D-Alanyl-D-alanine <=> ADP + Orthophosphate + UDP-N-acetylmuramoyl-L-alanyl-D-glutamyl-6-carboxy-L-lysyl-D-alanyl-D-alanine (R04617, EC 6.3.2.10). Catalysed by UDP-N-acetylmuramoyl-tripeptide--D-alanyl-D-alanine ligase: A9CBEGH2_23210, murF (A9CBEGH2_02840).

## Compounds on the reference map, across all species
Acetyl-CoA; 2-Oxoglutarate; L-Lysine; L-Aspartate; L-Homoserine; 2-Oxoadipate; L-Aspartate 4-semialdehyde; N6-(L-1,3-Dicarboxypropyl)-L-lysine; LL-2,6-Diaminoheptanedioate; meso-2,6-Diaminoheptanedioate; L-2-Aminoadipate; (R)-2-Hydroxybutane-1,2,4-tricarboxylate; 4-Phospho-L-aspartate; L-2-Amino-6-oxoheptanedioate; 2,3,4,5-Tetrahydrodipicolinate; (Z)-But-1-ene-1,2,4-tricarboxylate; L-2-Aminoadipate 6-semialdehyde; N6-Acetyl-LL-2,6-diaminoheptanedioate; N-Succinyl-LL-2,6-diaminoheptanedioate; N-Succinyl-2-L-amino-6-oxoheptanedioate; UDP-N-acetylmuramoyl-L-alanyl-gamma-D-glutamyl-meso-2,6-diaminopimelate; UDP-N-acetylmuramoyl-L-alanyl-D-glutamyl-6-carboxy-L-lysyl-D-alanyl-D-alanine; alpha-Aminoadipoyl-S-acyl enzyme; N-Acetyl-L-2-amino-6-oxopimelate; L-2-Aminoadipate adenylate; Homoisocitrate; L-Pyrrolysine; LysW-gamma-L-alpha-aminoadipate; LysW-gamma-L-alpha-aminoadipyl 6-phosphate; LysW-gamma-L-alpha-aminoadipate 6-semialdehyde; LysW-gamma-L-lysine; (2S,4S)-4-Hydroxy-2,3,4,5-tetrahydrodipicolinate; (2R,3R)-3-Methylornithine; (2R,3R)-3-Methylornithinyl-N6-lysine; (2R,3R)-3-Methylglutamyl-5-semialdehyde-N6-lysine

This pathway is Lysine biosynthesis - Amedibacterium intestinale 9CBEGH2.
KEGG pathway absi00300
Class: Metabolism > Amino acid metabolism

## Related pathways
- Glycolysis / Gluconeogenesis; Citrate cycle (TCA cycle); Alanine, aspartate and glutamate metabolism; Glycine, serine and threonine metabolism; Lysine degradation; Peptidoglycan biosynthesis; Pyruvate metabolism
